Exchange and demand reactions in Firmicutes bacterium UBA1702 (metagenomic species pangenome msp_1415)
Subsystem of Gut microbiome atlas model msp_1415, a genome-scale metabolic model of Firmicutes bacterium UBA1702 (metagenomic species pangenome msp_1415). It holds 116 reactions.

Boundary reactions, boundary, both ways: Cl-; Cu2+; Mg; Ca2+; H2O; H2; Fe2+; fe3; L-Alanine; L-Arginine; L-Asparagine; L-Aspartate; L-Cysteine; L-Glutamate; L-Glutamine; L-Histidine; L-Isoleucine; L-Leucine; L-Lysine; L-Methionine; L-Phenylalanine; L-Threonine; L-Tryptophan; L-Tyrosine; L-Valine; Glycine; L-Proline; Mn2+; Co2+; Folate; H+; Zn2+; L-Serine.
Boundary reactions, boundary, closed by default: Sulfate; O2; H2S; BIOT; Cytidine; Cytosine; D-Alanine; Deoxyguanosine; Deoxyinosine; Deoxyuridine; D-Serine; Glycerol; GSH; Guanine; Homocysteine; L-Inositol; Ornithine; PPi; XAN; 5'-Deoxyadenosine; Calomide; Citrate; Cys-Gly; Glycolaldehyde; Methanol; PM; Putrescine; Sorbitol; Spermidine; Taurine; Thiamin; Oxidized glutathione; Adenine; Nicotinamide; D-Glutamate; N-Acetyl-D-mannosamine; Siroheme; Menaquinone 7; 2-Demethylmenaquinone 8; Menaquinone 8; Ubiquinone-8; Nicotinamide ribonucleotide; 1,2-Diacyl-sn-glycerol dioctadecanoyl; H2O2; Sulfite.
Boundary reactions, boundary, leaves the system: NH3; Biomass; Butyrate; D-Lactate; Formate; L-Lactate; Propionate; CO2; Acetate; Succinate; (S,S)-2,3-Butanediol; BDOH; Acetaldehyde; Choline; Acetoacetate; Formaldehyde; Fumarate; Isovaleric acid.
Boundary reactions, boundary, enters the system: Nitrite; Phosphate; D-Glucose; Adenosine; AMP; Deoxyadenosine; Deoxycytidine; D-Ribose; Heme; HYXN; Inosine; LACT; Niacin; Pyridoxal; Riboflavin; Thymidine; Uracil; Uridine; PAN; beta D-Galactose.